One subsystem of 568814.3 (emmamglass/Bacterial_Pathogens_GENRE_Database), a genome-scale metabolic model of Streptococcus suis BM407: 38 reactions and 12 genes.
The model file names no subsystems; reactions are grouped by the subsystem or pathway that their identifiers have in BiGG, VMH, KEGG or MetaCyc, so a group may be only a fragment of its pathway.
Gene identifiers with a prefix, such as ssb:SSUBM407_1674, appear to be sequence matches in KEGG and can belong to other species.

reaction | equation | compartment | EC | gene rule | PMID
ACCOACr | Acetyl-CoA + H2CO3 + ATP => Malonyl-CoA + ADP + Phosphate + H+ | cytosol | 6.4.1.2 | ssb:SSUBM407_1674 or ssb:SSUBM407_1671 or ssb:SSUBM407_1670 or ssb:SSUBM407_1672 | -
FabD | H+ + Malonyl-CoA + ACP <=> Malonyl-acyl-carrierprotein- + CoA | cytosol | 2.3.1.39, 2.3.1.85, 2.3.1.86 | ssb:SSUBM407_1677 | -
3-oxo-hexanoyl-[acyl-carrier protein] synthase | Butyryl-ACP + Malonyl-acyl-carrierprotein- <=> CO2 + 3-Oxohexanoyl-[acp] + ACP | cytosol | 2.3.1.179, 2.3.1.180, 2.3.1.41 | ssb:SSUBM407_1675 | -
3-Hydroxyhexanoyl-[Acyl-Carrier Protein] Reductase | D-3-Hydroxyhexanoyl-[acp] + NADP <=> 3-Oxohexanoyl-[acp] + NADPH | cytosol | 1.1.1.100, 2.3.1.85, 2.3.1.86 | ssb:SSUBM407_1477 or ssb:SSUBM407_1676 | -
Fatty-Acyl-Acp Hydrolase (N-C8:0) | Octanoyl-ACP + H2O <=> octanoate + H+ + ACP | cytosol | 3.1.2.-, 3.1.2.14 | ssb:SSUBM407_1339 | -
Fatty-Acyl-Acp Hydrolase (N-C10:0) | Decanoyl-ACP + H2O <=> Decanoate + H+ + ACP | cytosol | 3.1.2.-, 3.1.2.14 | ssb:SSUBM407_1339 | -
3.1.2.21-RXN | Dodecanoyl-ACP + H2O <=> ddca + H+ + ACP | cytosol | 3.1.2.14, 3.1.2.21 | ssb:SSUBM407_1339 | -
3-oxoacyl-[acyl-carrier-protein] synthase | Myristoyl-ACP + Malonyl-acyl-carrierprotein- <=> CO2 + 3-oxohexadecanoyl-acp + ACP | cytosol | 2.3.1.179, 2.3.1.180, 2.3.1.41 | ssb:SSUBM407_1675 | -
(3R)-3-Hydroxypalmitoyl-[acyl-carrier-protein]:NADP+ oxidoreductase | R-3-hydroxypalmitoyl-acyl-carrierprotein- + NADP + 2 H+ <=> 3-oxohexadecanoyl-acp + NADPH | cytosol | 1.1.1.100, 2.3.1.85, 2.3.1.86 | ssb:SSUBM407_1477 or ssb:SSUBM407_1676 | -
3-oxo-decanoyl-[acyl-carrier protein] synthase | Octanoyl-ACP + Malonyl-acyl-carrierprotein- <=> CO2 + 3-oxodecanoyl-acp + ACP | cytosol | 2.3.1.179, 2.3.1.180, 2.3.1.41 | ssb:SSUBM407_1675 | -
(3R)-3-Hydroxydecanoyl-[acyl-carrier-protein]:NADP+ oxidoreductase | (R)-3-Hydroxydecanoyl-[acyl-carrier protein] + NADP <=> 3-oxodecanoyl-acp + NADPH + H+ | cytosol | 1.1.1.100, 2.3.1.85, 2.3.1.86 | ssb:SSUBM407_1477 or ssb:SSUBM407_1676 | -
Beta-Ketoacyl-Acp Synthetase | Dodecanoyl-ACP + Malonyl-acyl-carrierprotein- <=> CO2 + 3-oxotetradecanoyl-acp + ACP | cytosol | 2.3.1.179, 2.3.1.180, 2.3.1.41 | ssb:SSUBM407_1675 | -
3-Oxo-Meristoyl-[Acyl-Carrier Protein] Reductase | HMA + NADP <=> 3-oxotetradecanoyl-acp + NADPH | cytosol | 1.1.1.100, 2.3.1.85, 2.3.1.86 | ssb:SSUBM407_1477 or ssb:SSUBM407_1676 | -
3-oxo-octanoyl-[acyl-carrier protein] synthase | H+ + Hexanoyl-ACP + Malonyl-acyl-carrierprotein- <=> CO2 + 3-oxooctanoyl-acp + ACP | cytosol | 2.3.1.179, 2.3.1.180, 2.3.1.41 | ssb:SSUBM407_1675 | -
(3R)-3-Hydroxyoctanoyl-[acyl-carrier-protein]:NADP+ oxidoreductase | (R)-3-Hydroxyoctanoyl-[acyl-carrier protein] + NADP <=> 3-oxooctanoyl-acp + NADPH + H+ | cytosol | 1.1.1.100, 2.3.1.85, 2.3.1.86 | ssb:SSUBM407_1477 or ssb:SSUBM407_1676 | -
Acetoacetyl-[Acyl-Carrier Protein] Synthase | Acetyl-ACP + Malonyl-acyl-carrierprotein- <=> CO2 + Acetoacetyl-ACP + ACP | cytosol | 2.3.1.179, 2.3.1.180, 2.3.1.41 | ssb:SSUBM407_1675 | -
(3R)-3-Hydroxybutanoyl-[acyl-carrier protein]:NADP+ oxidoreductase | (R)-3-Hydroxybutanoyl-[acyl-carrier protein] + NADP <=> Acetoacetyl-ACP + NADPH | cytosol | 1.1.1.100, 2.3.1.85, 2.3.1.86 | ssb:SSUBM407_1477 or ssb:SSUBM407_1676 | -
3-oxo-dodecanoyl-[acyl-carrier protein] synthase | Decanoyl-ACP + Malonyl-acyl-carrierprotein- <=> CO2 + 3-oxododecanoyl-acp + ACP | cytosol | 2.3.1.179, 2.3.1.180, 2.3.1.41 | ssb:SSUBM407_1675 | -
3-Oxo-Dodecanoyl-[Acyl-Carrier Protein] Reductase | D-3-Hydroxydodecanoyl-[acp] + NADP <=> 3-oxododecanoyl-acp + NADPH | cytosol | 1.1.1.100, 2.3.1.85, 2.3.1.86 | ssb:SSUBM407_1477 or ssb:SSUBM407_1676 | -
3-Oxoacyl-[Acyl-Carrier-Protein] Synthase Homolog | H+ + hexadecanoyl-acp + Malonyl-acyl-carrierprotein- <=> CO2 + ACP + 3-Oxostearoyl-[acp] | cytosol | 2.3.1.-, 2.3.1.179, 2.3.1.41 | ssb:SSUBM407_1675 | -
3-oxoacyl-[acyl-carrier-protein] reductase | 3-Oxostearoyl-[acp] + NADPH + H+ <=> 3-Hydroxystearoyl-[acp] + NADP | cytosol | 1.1.1.100 | ssb:SSUBM407_1477 or ssb:SSUBM407_1676 | -
3-Hydroxyacyl-Thioester Dehydratase | 3-Hydroxystearoyl-[acp] <=> H2O + (2E)-Octadecenoyl-[acp] | cytosol | 4.2.1.- | ssb:SSUBM407_1673 | -
Trans-Octadec-2-Enoyl-[Acyl-Carrier-Protein] Reductase | Stearoyl-[acyl-carrier protein] + NAD <=> (2E)-Octadecenoyl-[acp] + NADH + H+ | cytosol | 1.3.1.-, 1.3.1.9 | ssb:SSUBM407_1678 | -
2enoyl-acp reductase (c4:0) | Butyryl-ACP + NAD <=> But-2-enoyl-[acyl-carrier protein] + NADH + 2 H+ | cytosol | 1.3.1.9, 2.3.1.86 | ssb:SSUBM407_1678 | -
Crotonoyl-[Acyl-Carrier-Protein] Hydratase | (R)-3-Hydroxybutanoyl-[acyl-carrier protein] <=> H2O + But-2-enoyl-[acyl-carrier protein] | cytosol | 4.2.1.58 | ssb:SSUBM407_1673 | -
C-acyltransferase(decarboxylating, oxoacyl- and enoyl-reducing) | Myristoyl-ACP + NAD <=> (2E)-Tetradecenoyl-[acp] + NADH + 2 H+ | cytosol | 1.3.1.9, 2.3.1.86 | ssb:SSUBM407_1678 | -
Fatty-Acid Synthase | HMA <=> H2O + (2E)-Tetradecenoyl-[acp] | cytosol | 2.3.1.85, 2.3.1.86, 4.2.1.59 | ssb:SSUBM407_1673 | -
Trans Dodec-2-Enoyl-[Acp] Reductase | NAD + Dodecanoyl-ACP <=> (2E)-Dodecenoyl-[acp] + NADH + 2 H+ | cytosol | 1.3.1.9, 2.3.1.86 | ssb:SSUBM407_1678 | -
Fatty-Acid Synthase | D-3-Hydroxydodecanoyl-[acp] <=> H2O + (2E)-Dodecenoyl-[acp] | cytosol | 2.3.1.85, 2.3.1.86, 4.2.1.58 | ssb:SSUBM407_1673 | -
2enoyl-acp reductase (c16:0) | hexadecanoyl-acp + NAD <=> (2E)-Hexadecenoyl-[acp] + NADH + H+ | cytosol | 1.3.1.9, 2.3.1.86 | ssb:SSUBM407_1678 | -
Fatty-Acid Synthase | 2 H+ + R-3-hydroxypalmitoyl-acyl-carrierprotein- <=> H2O + (2E)-Hexadecenoyl-[acp] | cytosol | 2.3.1.85, 2.3.1.86, 4.2.1.61 | ssb:SSUBM407_1673 | -
Trans Oct-2-Enoyl-[Acp] Reductase | NAD + Octanoyl-ACP <=> (2E)-Octenoyl-[acp] + NADH + H+ | cytosol | 1.3.1.9, 2.3.1.86 | ssb:SSUBM407_1678 | -
Fatty-Acid Synthase | (R)-3-Hydroxyoctanoyl-[acyl-carrier protein] <=> H2O + (2E)-Octenoyl-[acp] | cytosol | 2.3.1.85, 2.3.1.86, 4.2.1.58 | ssb:SSUBM407_1673 | -
2enoyl-acp reductase (c10:0) | NAD + Decanoyl-ACP <=> (2E)-Decenoyl-[acp] + NADH + 2 H+ | cytosol | 1.3.1.9, 2.3.1.86 | ssb:SSUBM407_1678 | -
Fatty-Acid Synthase | (R)-3-Hydroxydecanoyl-[acyl-carrier protein] <=> H2O + H+ + (2E)-Decenoyl-[acp] | cytosol | 2.3.1.85, 2.3.1.86, 4.2.1.58 | ssb:SSUBM407_1673 | -
decenoyl-[acyl-carrier-protein] delta2-trans-delta3-cis-isomerase | (2E)-Decenoyl-[acp] <=> cis-3-Decenoyl-[acyl-carrier protein] | cytosol | 5.3.3.14 | ssb:SSUBM407_1682 | -
Trans Hex-2-Enoyl-[Acp]-Reductase | Hexanoyl-ACP + NAD <=> (2E)-Hexenoyl-[acp] + NADH + H+ | cytosol | 1.3.1.9, 2.3.1.86 | ssb:SSUBM407_1678 | -
Fatty-Acid Synthase | D-3-Hydroxyhexanoyl-[acp] <=> H2O + (2E)-Hexenoyl-[acp] | cytosol | 2.3.1.85, 2.3.1.86, 4.2.1.58 | ssb:SSUBM407_1673 | -

Subsystem: Fatty acid biosynthesis